One subsystem of agita_genomic (mishakula-group/Dechloromonas_agitata_GSM), a genome-scale metabolic model of an organism or community that the file does not name: 4 reactions and 1 gene.

1. D-glucose-6-phosphate aldose-ketose-isomerase, EC 5.3.1.9
   D-glucose-6-phosphate-c0 <=> D-fructose-6-phosphate  (cytosol)
   Genes: NZ_KI912532_1_1506005_1504437

2. beta-D-Glucose 6-phosphate ketol-isomerase, EC 5.3.1.9
   beta-D-Glucose 6-phosphate-c0 <=> D-fructose-6-phosphate  (cytosol)
   Genes: NZ_KI912532_1_1506005_1504437

3. alpha-D-Glucose 6-phosphate ketol-isomerase, EC 5.3.1.9
   D-glucose-6-phosphate-c0 <=> beta-D-Glucose 6-phosphate-c0  (cytosol)
   Genes: NZ_KI912532_1_1506005_1504437

4. alpha-D-Glucose 6-phosphate ketol-isomerase, EC 5.3.1.9
   alpha-D-Glucose 6-phosphate-c0 <=> beta-D-Fructose 6-phosphate-c0  (cytosol)
   Genes: NZ_KI912532_1_1506005_1504437

Subsystem: D-sorbitol biosynthesis I